Cardiolipin Biosynthesis CL(20:5(5Z,8Z,11Z,14Z,17Z)/16:0/18:1(9Z)/16:1(9Z)) (SMP0233691)

Organism: Homo sapiens
Category: Metabolite Pathway / Metabolic

Description
Cardiolipin (CL) is an important component of the inner mitochondrial membrane where it constitutes about 20% of the total lipid composition. It is essential for the optimal function of numerous enzymes that are involved in mitochondrial energy metabolism (Wikipedia). Cardiolipin biosynthesis occurs mainly in the mitochondria, but there also exists an alternative synthesis route for CDP-diacylglycerol that takes place in the endoplasmic reticulum. This second route may supplement this pathway. All membrane-localized enzymes are coloured dark green in the image. First, dihydroxyacetone phosphate (or glycerone phosphate) from glycolysis is used by the cytosolic enzyme glycerol-3-phosphate dehydrogenase [NAD(+)] to synthesize sn-glycerol 3-phosphate. Second, the mitochondrial outer membrane enzyme glycerol-3-phosphate acyltransferase esterifies an acyl-group to the sn-1 position of sn-glycerol 3-phosphate to form 1-acyl-sn-glycerol 3-phosphate (lysophosphatidic acid or LPA). Third, the enzyme 1-acyl-sn-glycerol-3-phosphate acyltransferase converts LPA into phosphatidic acid (PA or 1,2-diacyl-sn-glycerol 3-phosphate) by esterifying an acyl-group to the sn-2 position of the glycerol backbone. PA is then transferred to the inner mitochondrial membrane to continue cardiolipin synthesis. Fourth, magnesium-dependent phosphatidate cytidylyltransferase catalyzes the conversion of PA into CDP-diacylglycerol. Fifth, CDP-diacylglycerol--glycerol-3-phosphate 3-phosphatidyltransferase synthesizes phosphatidylglycerophosphate (PGP). Sixth, phosphatidylglycerophosphatase and protein-tyrosine phosphatase dephosphorylates PGP to form phosphatidylglycerol (PG). Last, cardiolipin synthase catalyzes the synthesis of cardiolipin by transferring a phosphatidyl group from a second CDP-diacylglycerol to PG. It requires a divalent metal cation cofactor.

References
PMID 16678169, PMID 21173190, PMID 22409430, PMID 18238778, PMID 16460752, PMID 24549054, PMID 7772607, PMID 14702039, PMID 17974005